One subsystem of SRR9219860.asm1 (Gibbons-Lab/2021_microbiome_course_data), a genome-scale metabolic model of an organism or community that the file does not name: 3 reactions and 5 genes.
The model file names no subsystems; reactions are grouped by the subsystem or pathway that their identifiers have in BiGG, VMH, KEGG or MetaCyc, so a group may be only a fragment of its pathway.

1. FORMATE-DEHYDROGENASE-NADP+-RXN
   Formate + Nicotinamide adenine dinucleotide phosphate → CO2 + Nicotinamide adenine dinucleotide phosphate - reduced  (cytosol)
   Genes: k141_1276_23 or k141_624_381

2. NADH dehydrogenase (ubiquinone-8 & 3.5 protons), EC 1.6.5.3
   4.5 H+ [cytosol] + Nicotinamide adenine dinucleotide - reduced [cytosol] + Ubiquinone-8 [cytosol] → 3.5 H+ [extracellular space] + Nicotinamide adenine dinucleotide [cytosol] + Ubiquinol-8 [cytosol]
   Genes: k141_2208_33
   MetaNetX MNXR101873

3. Succinyl-coA reductase (NADPH), EC 1.2.1.76
   H+ + Nicotinamide adenine dinucleotide phosphate - reduced + Succinyl-CoA ⇌ Coenzyme A + Nicotinamide adenine dinucleotide phosphate + Succinic semialdehyde  (cytosol)
   Genes: k141_1056_6 or k141_360_74
   Rhea 26450, 26451; KEGG R09280; MetaNetX MNXR104542

Subsystem: Oxidoreduction of electron transfer metabolites